Path2Models BMID000000140331: Carbon fixation in photosynthetic organisms
Organism: Streptobacillus moniliformis (strain ATCC 14647 / DSM 12112 / NCTC 10651 / 9901)
16 reactions and 26 genes.
The model assigns no subsystems; reactions are grouped by the KEGG pathway of their KEGG reaction, so a group may be only a fragment of its pathway. Arrows are two-way because the pipeline did not curate directions.

1. D-fructose-1,6-bisphosphate D-glyceraldehyde-3-phosphate-lyase (glycerone-phosphate-forming) (MNXR2184_i), EC 4.1.2.13
   D-fructofuranose 1,6-bisphosphate(4-) ⇌ D-glyceraldehyde 3-phosphate + glycerone phosphate  (intracellular)
   Genes: SMON_RS00165 or MetaCyc_GHY8_35_MONOMER

2. D-glyceraldehyde-3-phosphate:NAD+ oxidoreductase (phosphorylating) (MNXR2549_i), EC 1.2.1.12, 1.2.1.13, 1.2.1.59
   H(+) + NADH(2-) + 3-phosphonato-D-glyceroyl phosphate(4-) ⇌ D-glyceraldehyde 3-phosphate + NAD(+) + phosphate  (intracellular)
   Genes: gap or MetaCyc_GHY8_18_MONOMER

3. D-glyceraldehyde-3-phosphate aldose-ketose-isomerase (MNXR5115_i), EC 5.3.1.1
   glycerone phosphate ⇌ D-glyceraldehyde 3-phosphate  (intracellular)
   Genes: tpiA or MetaCyc_GHY8_824_MONOMER

4. Sedoheptulose-7-phosphate:D-glyceraldehyde-3-phosphate glycolaldehyde transferase (MNXR56324_i), EC 2.2.1.1
   sedoheptulose 7-phosphate(2-) + D-glyceraldehyde 3-phosphate ⇌ D-xylulose 5-phosphate(2-) + D-ribose 5-phosphate  (intracellular)
   Genes: SMON_RS05820 or SMON_RS05825 or SMON_RS07045 or SMON_RS07050 or MetaCyc_GHY8_1184_MONOMER or MetaCyc_GHY8_1185_MONOMER or MetaCyc_GHY8_1264_MONOMER or MetaCyc_GHY8_1433_MONOMER or MetaCyc_GHY8_1434_MONOMER

5. D-ribose-5-phosphate aldose-ketose-isomerase (MNXR55894_i), EC 5.3.1.20, 5.3.1.6
   D-ribulose 5-phosphate(2-) ⇌ D-ribose 5-phosphate  (intracellular)
   Genes: rpiB

6. D-Ribulose-5-phosphate 3-epimerase (MNXR4653_i), EC 5.1.3.1
   D-xylulose 5-phosphate(2-) ⇌ D-ribulose 5-phosphate(2-)  (intracellular)
   Genes: rpe or MetaCyc_GHY8_1252_MONOMER

7. D-Fructose 6-phosphate:D-glyceraldehyde-3-phosphate glycolaldehyde transferase (MNXR35646_i), EC 2.2.1.1
   D-xylulose 5-phosphate(2-) + D-erythrose 4-phosphate(2-) ⇌ D-glyceraldehyde 3-phosphate + beta-D-fructofuranose 6-phosphate(2-)  (intracellular)
   Genes: SMON_RS05820 or SMON_RS05825 or SMON_RS07045 or SMON_RS07050 or MetaCyc_GHY8_1184_MONOMER or MetaCyc_GHY8_1185_MONOMER or MetaCyc_GHY8_1264_MONOMER or MetaCyc_GHY8_1433_MONOMER or MetaCyc_GHY8_1434_MONOMER

8. D-glyceraldehyde-3-phosphate:NADP+ oxidoreductase (phosphorylating) (MNXR2550_i), EC 1.2.1.13, 1.2.1.59
   H(+) + 3-phosphonato-D-glyceroyl phosphate(4-) + NADPH ⇌ NADP(+) + D-glyceraldehyde 3-phosphate + phosphate  (intracellular)
   Genes: gap

9. D-Fructose-1,6-bisphosphate 1-phosphohydrolase (MNXR39683_i), EC 3.1.3.11
   H2O + D-fructofuranose 1,6-bisphosphate(4-) ⇌ beta-D-fructofuranose 6-phosphate(2-) + phosphate  (intracellular)
   Genes: glpX or pfkA or MetaCyc_GHY8_305_MONOMER

10. (S)-malate:NAD+ oxidoreductase (MNXR3464_i), EC 1.1.1.299, 1.1.1.37, 1.1.1.38
   H(+) + NADH(2-) + oxaloacetate ⇌ NAD(+) + (S)-malate  (intracellular)
   Genes: MetaCyc_GHY8_1015_MONOMER

11. Sedoheptulose 1,7-bisphosphate D-glyceraldehyde-3-phosphate-lyase (MNXR2186_i), EC 4.1.2.-, 4.1.2.13
   D-erythrose 4-phosphate(2-) + glycerone phosphate ⇌ sedoheptulose 1,7-bisphosphate(4-)  (intracellular)
   Genes: SMON_RS00165

12. ATP:3-phospho-D-glycerate 1-phosphotransferase (MNXR4189_i), EC 2.7.2.3
   3-phosphonato-D-glyceroyl phosphate(4-) + ADP ⇌ 3-phospho-D-glycerate + ATP  (intracellular)
   Genes: SMON_RS00675 or MetaCyc_GHY8_138_MONOMER

13. L-Alanine:2-oxoglutarate aminotransferase (MNXR32635_i), EC 2.6.1.2
   pyruvate + L-glutamate ⇌ 2-oxoglutarate + L-alanine zwitterion  (intracellular)
   Genes: SMON_RS02815

14. L-Aspartate:2-oxoglutarate aminotransferase (MNXR32641_i), EC 2.6.1.1
   oxaloacetate + L-glutamate ⇌ 2-oxoglutarate + L-aspartate(1-)  (intracellular)
   Genes: SMON_RS02815

15. phosphate:oxaloacetate carboxy-lyase (adding phosphate;phosphoenolpyruvate-forming) (MNXR4381_i), EC 4.1.1.31
   H(+) + oxaloacetate + phosphate ⇌ CO(2) + H2O + phosphoenolpyruvate  (intracellular)
   Genes: ppc

16. ATP:oxaloacetate carboxy-lyase (transphosphorylating;phosphoenolpyruvate-forming) (MNXR4383_i), EC 4.1.1.49
   CO(2) + ADP + phosphoenolpyruvate ⇌ ATP + oxaloacetate  (intracellular)
   Genes: ppc

Genes: SMON_RS00165, MetaCyc_GHY8_35_MONOMER, gap, MetaCyc_GHY8_18_MONOMER, tpiA, MetaCyc_GHY8_824_MONOMER, glpX, pfkA, MetaCyc_GHY8_305_MONOMER, SMON_RS00675, MetaCyc_GHY8_138_MONOMER, SMON_RS05820, SMON_RS05825, SMON_RS07045, SMON_RS07050, MetaCyc_GHY8_1184_MONOMER, MetaCyc_GHY8_1185_MONOMER, MetaCyc_GHY8_1264_MONOMER, MetaCyc_GHY8_1433_MONOMER, MetaCyc_GHY8_1434_MONOMER, rpiB, rpe, MetaCyc_GHY8_1252_MONOMER, SMON_RS02815, ppc, MetaCyc_GHY8_1015_MONOMER